Tetrahydrobiopterin metabolism in Escherichia coli O104 H4 str 11 4404
Subsystem of AGORA2 Escherichia coli O104 H4 str 11 4404, a genome-scale metabolic model of Escherichia coli O104 H4 str 11 4404, version 2.01. It holds 3 reactions and 2 genes.

- 6,7-dihydrobiopterin + H+ + NADH → NAD+ + 5,6,7,8-tetrahydrobiopterin in the cytosol. 6, 7-Dihydropteridine Reductase (EC 1.5.1.34), encoded by EUHG_RS06780. MetaNetX MNXR97436.
- GTP + H2O → 7,8-dihydroneopterin 3-triphosphate(4-) + Formate + H+ in the cytosol. GTP Cyclohydrolase I (EC 3.5.4.16), encoded by 1068614.3.763_1.peg. Rhea 17476; KEGG R00424; MetaNetX MNXR100453.
- 6,7-dihydrobiopterin + H+ + NADPH → NADP+ + 5,6,7,8-tetrahydrobiopterin in the cytosol. NADPH:6, 7-Dihydropteridine Oxidoreductase Ec:1.5.1.34, encoded by EUHG_RS06780. MetaNetX MNXR105334.